2751_or_mb1_mdr_rdr_dp_mb2_lib_bz_fix (JorgeAEP/JorgeEspejel_MasterThesis): Oxidative Phosphorylation
Organism: an organism or community that the file does not name
20 reactions and 30 genes.
The model file names no subsystems; reactions are grouped by the subsystem or pathway that their identifiers have in BiGG, VMH, KEGG or MetaCyc, so a group may be only a fragment of its pathway.

1. Cytochrome oxidase bd (ubiquinol-8: 2 protons) (CYTBD)
   2 H+ [cytosol] + 0.5 O2 [cytosol] + Ubiquinol-8 [cytosol] => H2O [cytosol] + 2 H+ [extracellular space] + Ubiquinone-8 [cytosol]
   Genes: MPMADM_03960

2. Cytochrome oxidase bo3 (ubiquinol-8: 4 protons) (periplasm) (CYTBO3_4pp)
   4 H+ [cytosol] + 0.5 O2 [cytosol] + Ubiquinol-8 [cytosol] => H2O [cytosol] + 4 H+ [periplasm] + Ubiquinone-8 [cytosol]
   Genes: MPMADM_03961 or MPMADM_03963 or (MPMADM_03960 and MPMADM_03961) or (MPMADM_03960 and MPMADM_03961 and MPMADM_03963)

3. D-lactate dehydrogenase (LDH_D2)
   D-Lactate + Ubiquinone-8 => Pyruvate + Ubiquinol-8  (cytosol)
   Genes: MPMADM_02851

4. L-Lactate dehydrogenase (ubiquinone) (L_LACD2), EC 1.1.2.3
   L-Lactate + Ubiquinone-8 => Pyruvate + Ubiquinol-8  (cytosol)
   Genes: MPMADM_04557 and MPMADM_04558 and MPMADM_04559

5. NADH dehydrogenase (ubiquinone-8 ) (NADH5)
   H+ + NADH + Ubiquinone-8 => NAD+ + Ubiquinol-8  (cytosol)
   Genes: MPMADM_03358

6. NADPH Quinone Reductase (Ubiquinone-8) (NADPHQR2)
   H+ + NADPH + Ubiquinone-8 => NADP+ + Ubiquinol-8  (cytosol)
   Genes: MPMADM_02530 or MPMADM_03379

7. NAD transhydrogenase (NADTRHD), EC 1.6.1.1, 1.6.1.2, 1.6.1.3
   NAD+ + NADPH => NADH + NADP+  (cytosol)
   Genes: MPMADM_00948

8. Polyphosphate kinase (PPK)
   ATP + Phosphate => ADP + Diphosphate  (cytosol)
   Genes: MPMADM_04481

9. Polyphosphate kinase (PPK2)
   ATP + Diphosphate => ADP + Inorganic triphosphate  (cytosol)
   Genes: MPMADM_04481

10. Quinol monooxygenase (Ubiquinol-8) (QMO2)
   2 O2 + Ubiquinol-8 => 2 H+ + 2 Superoxide anion + Ubiquinone-8  (cytosol)

11. Succinate dehyrdogenase (SUCD4)
   FADH2 + Ubiquinone-8 => FAD + Ubiquinol-8  (cytosol)
   Genes: MPMADM_01062

12. Thioredoxin reductase (NADPH) (TRDR), EC 1.6.4.5, 1.8.1.9
   H+ + NADPH + Oxidized thioredoxin => NADP+ + Reduced thioredoxin  (cytosol)
   Genes: MPMADM_00726 or MPMADM_00829 or MPMADM_01422 or MPMADM_01441 or MPMADM_02941 or MPMADM_03779 or MPMADM_03956 or MPMADM_04475 or MPMADM_04697 or MPMADM_05565 or MPMADM_05566 or (MPMADM_05567 and MPMADM_05584)

13. L-Lactate dehydrogenase (menaquinone) (L_LACD3), EC 1.1.2.3
   L-Lactate + Menaquinone 8 => Menaquinol 8 + Pyruvate  (cytosol)
   Genes: MPMADM_04557 and MPMADM_04558 and MPMADM_04559

14. Nitrate reductase (Menaquinol-8) (periplasm) (NO3R2pp)
   2 H+ [cytosol] + Menaquinol 8 [cytosol] + Nitrate [cytosol] => H2O [cytosol] + 2 H+ [periplasm] + Menaquinone 8 [cytosol] + Nitrite [cytosol]
   Genes: MPMADM_00696

15. NADH dehydrogenase (menaquinone-8 & 0 protons) (NADH10)
   H+ + Menaquinone 8 + NADH => Menaquinol 8 + NAD+  (cytosol)
   Genes: MPMADM_03358 or MPMADM_04867

16. NADPH Quinone Reductase (Menaquinone-8) (NADPHQR3)
   H+ + Menaquinone 8 + NADPH => Menaquinol 8 + NADP+  (cytosol)
   Genes: MPMADM_02530 or MPMADM_04867

17. Nitrite Reductase (NADH) (NTRIR2x), EC 1.7.1.15, 1.7.1.4
   5 H+ + 3 NADH + Nitrite => 2 H2O + 3 NAD+ + Ammonium  (cytosol)
   Genes: MPMADM_04647 and MPMADM_04648

18. NADH dehydrogenase (demethylmenaquinone-8 & 0 protons) (NADH9)
   2-Demethylmenaquinone 8 + H+ + NADH => 2-Demethylmenaquinol 8 + NAD+  (cytosol)
   Genes: MPMADM_03358

19. Tetrathionate Dehydrogenase Demethylmenaquinol 8 periplasm (TETDHpp2)
   2-Demethylmenaquinol 8 [cytosol] + Tetrathionate [periplasm] => 2-Demethylmenaquinone 8 [cytosol] + 2 H+ [periplasm] + 2 Thiosulfate [periplasm]

20. NADPH Quinone Reductase (2-Demethylmenaquinone-8) (NADPHQR4)
   2-Demethylmenaquinone 8 + H+ + NADPH => 2-Demethylmenaquinol 8 + NADP+  (cytosol)
   Genes: MPMADM_02530